MetaCyc:NAD(P)/NADPH interconversion in an organism or community that the file does not name
Subsystem of Model Exported from COBRA Toolbox (emilpaulitz/PCM), a genome-scale metabolic model of an organism or community that the file does not name. It holds 4 reactions and 9 genes.

1. NAD kinase, EC 2.7.1.23
   Adenosine 5-triphosphate + NAD+ → NADP+ + Adenosine 5-diphosphate + H+, proton  (chloroplast)
   Genes: ATBur_0_1G29870

2. NADPH:NAD+ oxidoreductase, EC 1.6.1.1, 1.6.1.2, 1.6.1.3
   NAD+ + NADPH ⇌ NADH + NADP+  (chloroplast)

3. NADP+ 2'-phosphohydrolase, EC 3.1.3.108
   H2O, water + NADP+ → NAD+ + Orthophosphate  (chloroplast)
   Genes: GRMZM5G839422_T01.CDS or GRMZM2G110063_T01.CDS or GRMZM2G110063_T02.CDS
   Note: Evidence and GPR from Uniprot or BRENDA

4. ATP:NADH 2'-phosphotransferase, EC 2.7.1.86
   Adenosine 5-triphosphate + NADH → NADPH + Adenosine 5-diphosphate + H+, proton  (chloroplast)
   Genes: Potri.001G256100 or Potri.009G051500 or Potri.T085300 or Potri.011G104400 or Potri.T085900
   Note: Evidence and GPR from Uniprot or BRENDA

Genes: ATBur_0_1G29870, GRMZM5G839422_T01.CDS, GRMZM2G110063_T01.CDS, GRMZM2G110063_T02.CDS, Potri.001G256100, Potri.009G051500, Potri.T085300, Potri.011G104400, Potri.T085900